A KEGG organism pathway
Organism: Radiobacillus kanasensis (Prokaryotes > Bacteria > Bacilli > Radiobacillus) (part 2 of 2)
Projected from a reference pathway through KEGG orthologs, so not all of it need apply to this organism.

[Reaction sequence 12 (genes listed for only part of it)]
Step 1: Malonyl-[acyl-carrier protein] => Malonyl-[acp] methyl ester. Reaction R09543. No gene is listed for this step.
Step 2: Malonyl-[acp] methyl ester => 3-Ketoglutaryl-[acp] methyl ester. Malonyl-[acp] methyl ester + Malonyl-[acyl-carrier protein] <=> 3-Ketoglutaryl-[acp] methyl ester + CO2 + Acyl-carrier protein (R10115, EC 2.3.1.179). Catalysed by 3-oxoacyl-[acyl-carrier-protein] synthase II: fabF (KO561_06360), fabF (KO561_09910).
Step 3: 3-Ketoglutaryl-[acp] methyl ester => 3-Hydroxyglutaryl-[acp] methyl ester. 3-Ketoglutaryl-[acp] methyl ester + NADPH + H+ <=> 3-Hydroxyglutaryl-[acp] methyl ester + NADP+ (R10116, EC 1.1.1.100). Catalysed by 3-oxoacyl-[acyl-carrier protein] reductase: KO561_06130, fabG (KO561_08695), KO561_09235.
Step 4: 3-Hydroxyglutaryl-[acp] methyl ester => Enoylglutaryl-[acp] methyl ester. 3-Hydroxyglutaryl-[acp] methyl ester <=> Enoylglutaryl-[acp] methyl ester + H2O (R10117, EC 4.2.1.59). Catalysed by 3-hydroxyacyl-[acyl-carrier-protein] dehydratase: fabZ (KO561_17145).
Step 5: Enoylglutaryl-[acp] methyl ester => Glutaryl-[acp] methyl ester. Enoylglutaryl-[acp] methyl ester + NADPH + H+ <=> Glutaryl-[acp] methyl ester + NADP+ (R10118, EC 1.3.1.10). Catalysed by enoyl-[acyl-carrier protein] reductase I: fabI (KO561_05070), fabI (KO561_06510).
Step 6: Glutaryl-[acp] methyl ester => 3-Ketopimeloyl-[acp] methyl ester. Glutaryl-[acp] methyl ester + Malonyl-[acyl-carrier protein] <=> 3-Ketopimeloyl-[acp] methyl ester + CO2 + Acyl-carrier protein (R10119, EC 2.3.1.179). Catalysed by 3-oxoacyl-[acyl-carrier-protein] synthase II: fabF.
Step 7: 3-Ketopimeloyl-[acp] methyl ester => 3-Hydroxypimeloyl-[acp] methyl ester. 3-Ketopimeloyl-[acp] methyl ester + NADPH + H+ <=> 3-Hydroxypimeloyl-[acp] methyl ester + NADP+ (R10120, EC 1.1.1.100). Catalysed by 3-oxoacyl-[acyl-carrier protein] reductase: KO561_06130, fabG, KO561_09235.
Step 8: 3-Hydroxypimeloyl-[acp] methyl ester => Enoylpimeloyl-[acp] methyl ester. 3-Hydroxypimeloyl-[acp] methyl ester <=> Enoylpimeloyl-[acp] methyl ester + H2O (R10121, EC 4.2.1.59). Catalysed by 3-hydroxyacyl-[acyl-carrier-protein] dehydratase: fabZ.
Step 9: Enoylpimeloyl-[acp] methyl ester => Pimeloyl-[acyl-carrier protein] methyl ester. Enoylpimeloyl-[acp] methyl ester + NADPH + H+ <=> Pimeloyl-[acyl-carrier protein] methyl ester + NADP+ (R10122, EC 1.3.1.10). Catalysed by enoyl-[acyl-carrier protein] reductase I: fabI.
Step 10: Pimeloyl-[acyl-carrier protein] methyl ester => Pimeloyl-[acyl-carrier protein]. Reaction R09725. No gene is listed for this step.

[Reaction sequence 13 (genes listed for only part of it)]
Step 1: L-Glutamyl-tRNA(Glu) => (S)-4-Amino-5-oxopentanoate. Reaction R04109 (hemA), as in step 2 of reaction sequence 11.
Step 2: (S)-4-Amino-5-oxopentanoate => 5-Aminolevulinate. Reaction R02272 (KO561_04060, hemL), as in step 3 of reaction sequence 11.
Step 3: 5-Aminolevulinate => Porphobilinogen. Reaction R00036 (hemB), as in step 4 of reaction sequence 11.
Step 4: Porphobilinogen => Hydroxymethylbilane. Reaction R00084 (hemC), as in step 5 of reaction sequence 11.
Step 5: Hydroxymethylbilane => Uroporphyrinogen III. Reaction R03165. No gene is listed for this step.
Step 6: Uroporphyrinogen III => Coproporphyrinogen III. Reaction R03197 (hemE), as in step 7 of reaction sequence 11.
Step 7: Coproporphyrinogen III => Coproporphyrin III. Coproporphyrinogen III + 3 Oxygen <=> Coproporphyrin III + 3 Hydrogen peroxide (R04178, EC 1.3.3.15). Catalysed by protoporphyrinogen/coproporphyrinogen III oxidase: hemY.
Step 8: Coproporphyrin III => Fe-coproporphyrin III. Fe-coproporphyrin III + 2 H+ <=> Coproporphyrin III + Fe2+ (R11329, EC 4.99.1.9). Catalysed by protoporphyrin/coproporphyrin ferrochelatase: hemH.
Step 9: Fe-coproporphyrin III => Heme. Fe-coproporphyrin III + 2 Hydrogen peroxide <=> Heme + 2 CO2 + 4 H2O (R11522, EC 1.3.98.5). Catalysed by hydrogen peroxide-dependent heme synthase: KO561_17685.

[Reaction sequence 14 (genes listed for only part of it)]
Step 1: L-Glutamyl-tRNA(Glu) => (S)-4-Amino-5-oxopentanoate. Reaction R04109 (hemA), as in step 2 of reaction sequence 11.
Step 2: (S)-4-Amino-5-oxopentanoate => 5-Aminolevulinate. Reaction R02272 (KO561_04060, hemL), as in step 3 of reaction sequence 11.
Step 3: 5-Aminolevulinate => Porphobilinogen. Reaction R00036 (hemB), as in step 4 of reaction sequence 11.
Step 4: Porphobilinogen => Hydroxymethylbilane. Reaction R00084 (hemC), as in step 5 of reaction sequence 11.
Step 5: Hydroxymethylbilane => Uroporphyrinogen III. Reaction R03165. No gene is listed for this step.
Step 6: Uroporphyrinogen III => Precorrin 2. 2 S-Adenosyl-L-methionine + Uroporphyrinogen III <=> 2 S-Adenosyl-L-homocysteine + Precorrin 2 (R03194, EC 2.1.1.107). Catalysed by uroporphyrin-III C-methyltransferase: cobA (KO561_06975), cobA (KO561_12620).
Step 7: Precorrin 2 => Sirohydrochlorin. Precorrin 2 + NAD+ <=> Sirohydrochlorin + NADH + H+ (R03947, EC 1.3.1.76). Catalysed by precorrin-2 dehydrogenase: KO561_07005.
Step 8: Sirohydrochlorin => Siroheme. Siroheme + 2 H+ <=> Fe2+ + Sirohydrochlorin (R02864, EC 4.99.1.4). Catalysed by sirohydrochlorin ferrochelatase: KO561_06980, KO561_12615.

[Reaction sequence 15]
Step 1: L-Glutamine => Carbamoyl phosphate. 2 ATP + L-Glutamine + HCO3- + H2O <=> 2 ADP + Orthophosphate + L-Glutamate + Carbamoyl phosphate (R00575, EC 6.3.5.5). Catalysed by carbamoyl-phosphate synthase large subunit: carB (KO561_01870), carB (KO561_08545); carbamoyl-phosphate synthase small subunit: KO561_01865, KO561_08540.
Step 2: Carbamoyl phosphate => N-Carbamoyl-L-aspartate. Carbamoyl phosphate + L-Aspartate <=> Orthophosphate + N-Carbamoyl-L-aspartate (R01397, EC 2.1.3.2). Catalysed by aspartate carbamoyltransferase catalytic subunit: KO561_08530.
Step 3: N-Carbamoyl-L-aspartate => (S)-Dihydroorotate. (S)-Dihydroorotate + H2O <=> N-Carbamoyl-L-aspartate (R01993, EC 3.5.2.3). Catalysed by dihydroorotase: KO561_08535, KO561_15995.
Step 4: (S)-Dihydroorotate => Orotate. (S)-Dihydroorotate + NAD+ <=> Orotate + H+ + NADH (R01869, EC 1.3.1.14). Catalysed by dihydroorotate dehydrogenase electron transfer subunit: KO561_08550; dihydroorotate dehydrogenase (NAD+) catalytic subunit: KO561_08555.
Step 5: Orotate + 5-Phospho-alpha-D-ribose 1-diphosphate => Orotidine 5'-phosphate. Orotidine 5'-phosphate + Diphosphate <=> Orotate + 5-Phospho-alpha-D-ribose 1-diphosphate (R01870, EC 2.4.2.10). Catalysed by orotate phosphoribosyltransferase: pyrE (KO561_08565).
Step 6: Orotidine 5'-phosphate => UMP. Orotidine 5'-phosphate <=> UMP + CO2 (R00965, EC 4.1.1.23). Catalysed by orotidine-5'-phosphate decarboxylase: pyrF (KO561_08560).

[Reaction sequence 16 (genes listed for only part of it)]
Step 1: L-Tryptophan => L-Formylkynurenine. L-Tryptophan + Oxygen <=> L-Formylkynurenine (R00678, EC 1.13.11.11). Catalysed by tryptophan 2,3-dioxygenase: kynA (KO561_07220).
Step 2: L-Formylkynurenine => L-Kynurenine. L-Formylkynurenine + H2O <=> Formate + L-Kynurenine (R01959, EC 3.5.1.9). Catalysed by arylformamidase: kynB (KO561_07215).
Step 3: L-Kynurenine => 3-Hydroxy-L-kynurenine. Reaction R01960. No gene is listed for this step.
Step 4: 3-Hydroxy-L-kynurenine => 3-Hydroxyanthranilate. 3-Hydroxy-L-kynurenine + H2O <=> 3-Hydroxyanthranilate + L-Alanine (R02668, EC 3.7.1.3). Catalysed by kynureninase: kynU (KO561_07210).
Step 5: 3-Hydroxyanthranilate => 2-Amino-3-carboxymuconate semialdehyde. Reaction R02665. No gene is listed for this step.
Step 6: 2-Amino-3-carboxymuconate semialdehyde => Quinolinate. Quinolinate + H2O <=> 2-Amino-3-carboxymuconate semialdehyde (R04293). Non-enzymatic.
Step 7: Quinolinate => Nicotinate D-ribonucleotide. Reaction R03348. No gene is listed for this step.
Step 8: Nicotinate D-ribonucleotide => Deamino-NAD+. ATP + Nicotinate D-ribonucleotide <=> Diphosphate + Deamino-NAD+ (R03005, EC 2.7.7.18). Catalysed by nicotinate-nucleotide adenylyltransferase: KO561_11540.
Step 9: Deamino-NAD+ => NAD+. ATP + Deamino-NAD+ + Ammonia <=> AMP + Diphosphate + NAD+ (R00189, EC 6.3.1.5). Catalysed by NAD+ synthase: nadE (KO561_01480).

[Reaction sequence 17 (genes listed for only part of it)]
Step 1: Tetrahydrofolate => 5,10-Methylenetetrahydrofolate. 5,10-Methylenetetrahydrofolate + Glycine + H2O <=> Tetrahydrofolate + L-Serine (R00945, EC 2.1.2.1). Catalysed by glycine hydroxymethyltransferase: KO561_17455.
Step 2: 5,10-Methylenetetrahydrofolate <=> 5,10-Methenyltetrahydrofolate. 5,10-Methylenetetrahydrofolate + NADP+ <=> 5,10-Methenyltetrahydrofolate + NADPH (R01220, EC 1.5.1.5). Catalysed by methylenetetrahydrofolate dehydrogenase (NADP+) / methenyltetrahydrofolate cyclohydrolase: folD (KO561_10895).
Step 3: 5,10-Methenyltetrahydrofolate <=> 10-Formyltetrahydrofolate. 5,10-Methenyltetrahydrofolate + H2O <=> 10-Formyltetrahydrofolate + H+ (R01655, EC 3.5.4.9). Catalysed by methylenetetrahydrofolate dehydrogenase (NADP+) / methenyltetrahydrofolate cyclohydrolase: folD.
Step 4: 10-Formyltetrahydrofolate => Tetrahydrofolate. Reaction R00943. No gene is listed for this step.

[Further reactions]
  2-Methoxy-6-all-trans-polyprenyl-1,4-benzoquinol => 5-Methoxy-2-methyl-3-(all-trans-polyprenyl)benzene-1,4-diol. S-Adenosyl-L-methionine + 2-Methoxy-6-all-trans-polyprenyl-1,4-benzoquinol <=> S-Adenosyl-L-homocysteine + 5-Methoxy-2-methyl-3-(all-trans-polyprenyl)benzene-1,4-diol (R09737, EC 2.1.1.201). Catalysed by demethylmenaquinone methyltransferase / 2-methoxy-6-polyprenyl-1,4-benzoquinol methylase: menG.
  Cob(II)yrinate a,c diamide => Adenosyl cobyrinate a,c diamide. 2 ATP + 2 Cob(II)yrinate a,c diamide + [Reduced NADPH---hemoprotein reductase] <=> 2 Triphosphate + 2 Adenosyl cobyrinate a,c diamide + [Oxidized NADPH---hemoprotein reductase] (R12184, EC 2.5.1.17). Catalysed by cob(I)alamin adenosyltransferase: KO561_04115.
  D-Fructose 6-phosphate => D-Mannose 6-phosphate. D-Mannose 6-phosphate <=> D-Fructose 6-phosphate (R00772, EC 5.3.1.8). Catalysed by mannose-6-phosphate isomerase: manA (KO561_19825).
  D-Glucose 1-phosphate => UDP-glucose. UTP + D-Glucose 1-phosphate <=> Diphosphate + UDP-glucose (R00289, EC 2.7.7.9). Catalysed by UTP--glucose-1-phosphate uridylyltransferase: galU (KO561_15215), galU (KO561_16925), galU (KO561_17120).
  UDP-glucose => UDP-glucuronate. UDP-glucose + H2O + 2 NAD+ <=> UDP-glucuronate + 2 NADH + 2 H+ (R00286, EC 1.1.1.22). Catalysed by UDPglucose 6-dehydrogenase: KO561_17115.
  Thiamin monophosphate => Thiamine. Thiamin monophosphate + H2O <=> Thiamine + Orthophosphate (R02135, EC 3.1.3.1). Catalysed by alkaline phosphatase: KO561_07050, KO561_07055.
  Thiamine => Thiamin diphosphate. ATP + Thiamine <=> AMP + Thiamin diphosphate (R00619, EC 2.7.6.2). Catalysed by thiamine pyrophosphokinase: KO561_08640.
  7,8-Diaminononanoate => Dethiobiotin. ATP + 7,8-Diaminononanoate + CO2 <=> ADP + Orthophosphate + Dethiobiotin (R03182, EC 6.3.3.3). Catalysed by dethiobiotin synthetase: bioD (KO561_04545).
  3-Aminopropanal => beta-Alanine. 3-Aminopropanal + NAD+ + H2O <=> beta-Alanine + NADH + H+ (R00904, EC 1.2.1.3). Catalysed by aldehyde dehydrogenase (NAD+): KO561_03210.
  8-Amino-7-(carboxyamino)nonanoate => Dethiobiotin. 8-Amino-7-(carboxyamino)nonanoate + ATP <=> Dethiobiotin + ADP + Orthophosphate (R12934, EC 6.3.3.3). Catalysed by dethiobiotin synthetase: bioD.
  [Lipoyl-carrier protein E2]-N6-octanoyl-L-lysine => Enzyme N6-(dihydrolipoyl)lysine. [Lipoyl-carrier protein E2]-N6-octanoyl-L-lysine + [Fe-S] cluster scaffold protein carrying a [4Fe-4S]2+ cluster + 2 S-Adenosyl-L-methionine + 2 Reduced [2Fe-2S] ferredoxin + 8 H+ <=> Enzyme N6-(dihydrolipoyl)lysine + [Fe-S] cluster scaffold protein + 2 Hydrogen sulfide + 4 Fe2+ + 2 L-Methionine + 2 5'-Deoxyadenosine + 2 Oxidized [2Fe-2S] ferredoxin (R12423, EC 2.8.1.8). Catalysed by lipoyl synthase: lipA.
  D-Ribose 5-phosphate + D-Glyceraldehyde 3-phosphate + L-Glutamine => Pyridoxal phosphate. D-Ribose 5-phosphate + D-Glyceraldehyde 3-phosphate + L-Glutamine <=> Pyridoxal phosphate + L-Glutamate + 3 H2O + Orthophosphate (R10089, EC 4.3.3.6). Catalysed by pyridoxal 5'-phosphate synthase pdxS subunit: pdxS (KO561_00065); pyridoxal 5'-phosphate synthase pdxT subunit: pdxT (KO561_00070).
  Chorismate => 4-Amino-4-deoxychorismate. Chorismate + L-Glutamine <=> 4-Amino-4-deoxychorismate + L-Glutamate (R01716, EC 2.6.1.85). Catalysed by para-aminobenzoate synthetase component II: KO561_07175; para-aminobenzoate synthetase / 4-amino-4-deoxychorismate lyase: pabB (KO561_07170).
  4-Amino-4-deoxychorismate => 4-Aminobenzoate. 4-Amino-4-deoxychorismate <=> 4-Aminobenzoate + Pyruvate (R05553, EC 4.1.3.38). Catalysed by para-aminobenzoate synthetase / 4-amino-4-deoxychorismate lyase: pabB.
  Phylloquinone => Phylloquinol. Phylloquinone + NADH + H+ <=> Phylloquinol + NAD+ (R03816, EC 1.6.5.2). Catalysed by NAD(P)H dehydrogenase (quinone): KO561_03015; NAD(P)H dehydrogenase (quinone): wrbA (KO561_05810); NAD(P)H dehydrogenase (quinone): KO561_12075.
  Heme => Heme O. Heme + H2O + trans,trans-Farnesyl diphosphate <=> Heme O + Diphosphate (R07411, EC 2.5.1.141). Catalysed by heme o synthase: cyoE (KO561_08200).
  Heme O => Heme A. Heme O + H2O + 2 Acceptor <=> Heme A + 2 Reduced acceptor (R07412, EC 1.17.99.9). Catalysed by heme a synthase: KO561_08195.
  GTP => 7,8-Dihydroneopterin 3'-triphosphate. GTP + H2O <=> 7,8-Dihydroneopterin 3'-triphosphate + Formate (R00424, EC 3.5.4.16). Catalysed by GTP cyclohydrolase IB: folE2.
  4-Methyl-5-(2-phosphooxyethyl)thiazole + 4-Amino-5-hydroxymethyl-2-methylpyrimidine diphosphate => Thiamin monophosphate. 4-Amino-5-hydroxymethyl-2-methylpyrimidine diphosphate + 4-Methyl-5-(2-phosphooxyethyl)thiazole <=> Diphosphate + Thiamin monophosphate (R03223, EC 2.5.1.3). Catalysed by thiamine-phosphate pyrophosphorylase: thiE.
  Menaquinone => Menaquinol. Menaquinone + H+ + NADH <=> Menaquinol + NAD+ (R02964, EC 1.6.5.2). Catalysed by NAD(P)H dehydrogenase (quinone): KO561_03015; NAD(P)H dehydrogenase (quinone): wrbA; NAD(P)H dehydrogenase (quinone): KO561_12075.
  NAD+ => NADP+. ATP + NAD+ <=> ADP + NADP+ (R00104, EC 2.7.1.23). Catalysed by NAD+ kinase: KO561_06480, KO561_12570.
  Dihydrofolate <=> Folate. Dihydrofolate + NAD+ <=> Folate + NADH + H+ (R02235, EC 1.5.1.3). Catalysed by dihydrofolate reductase: KO561_10045.
  Folate => Tetrahydrofolate. Tetrahydrofolate + 2 NAD+ <=> Folate + 2 NADH + 2 H+ (R00937, EC 1.5.1.3). Catalysed by dihydrofolate reductase: KO561_10045.
  Tetrahydrofolate <=> THF-L-glutamate. ATP + Tetrahydrofolate + L-Glutamate <=> ADP + Orthophosphate + THF-L-glutamate (R00942, EC 6.3.2.17). Catalysed by dihydrofolate synthase / folylpolyglutamate synthase: KO561_12015.
  Folate => Tetrahydrofolate. Tetrahydrofolate + 2 NADP+ <=> Folate + 2 NADPH + 2 H+ (R00940, EC 1.5.1.3). Catalysed by dihydrofolate reductase: KO561_10045.
  Dihydrofolate <=> Folate. Dihydrofolate + NADP+ <=> Folate + NADPH + H+ (R02236, EC 1.5.1.3). Catalysed by dihydrofolate reductase: KO561_10045.
  Thiamine => 5-(2-Hydroxyethyl)-4-methylthiazole + 4-Amino-5-hydroxymethyl-2-methylpyrimidine. Thiamine + H2O <=> 4-Amino-5-hydroxymethyl-2-methylpyrimidine + 5-(2-Hydroxyethyl)-4-methylthiazole + H+ (R02133, EC 3.5.99.2). Catalysed by thiaminase (transcriptional activator TenA): tenA (KO561_13960).
  4-Amino-5-hydroxymethyl-2-methylpyrimidine => 4-Amino-2-methyl-5-(phosphooxymethyl)pyrimidine. ATP + 4-Amino-5-hydroxymethyl-2-methylpyrimidine <=> ADP + 4-Amino-2-methyl-5-(phosphooxymethyl)pyrimidine (R03471, EC 2.7.1.49). Catalysed by hydroxymethylpyrimidine/phosphomethylpyrimidine kinase: thiD.
  5-(2-Hydroxyethyl)-4-methylthiazole => 4-Methyl-5-(2-phosphooxyethyl)thiazole. ATP + 5-(2-Hydroxyethyl)-4-methylthiazole <=> ADP + 4-Methyl-5-(2-phosphooxyethyl)thiazole (R04448, EC 2.7.1.50). Catalysed by hydroxyethylthiazole kinase: thiM (KO561_13970).
  Enzyme N6-(dihydrolipoyl)lysine <=> Enzyme N6-(lipoyl)lysine. Enzyme N6-(dihydrolipoyl)lysine + NAD+ <=> Enzyme N6-(lipoyl)lysine + NADH + H+ (R07618, EC 1.8.1.4). Catalysed by dihydrolipoyl dehydrogenase: lpdA (KO561_08120), lpdA (KO561_10800), lpdA (KO561_15595).
  Pyridoxal <=> Pyridoxal phosphate. ATP + Pyridoxal <=> ADP + Pyridoxal phosphate (R00174, EC 2.7.1.35). Catalysed by pyridoxine kinase: thiD (KO561_01785).
  L-Methionine => S-Adenosyl-L-methionine. Orthophosphate + Diphosphate + S-Adenosyl-L-methionine <=> ATP + L-Methionine + H2O (R00177, EC 2.5.1.6). Catalysed by S-adenosylmethionine synthetase: metK (KO561_13265).
  Nicotinate => Nicotinate D-ribonucleotide. Nicotinate D-ribonucleotide + Diphosphate + ADP + Orthophosphate <=> Nicotinate + 5-Phospho-alpha-D-ribose 1-diphosphate + ATP + H2O + H+ (R01724, EC 6.3.4.21). Catalysed by nicotinate phosphoribosyltransferase: KO561_01470, KO561_12740.
  Cob(I)alamin => Cobamide coenzyme. ATP + Cob(I)alamin <=> Triphosphate + Cobamide coenzyme (R01492, EC 2.5.1.17). Catalysed by cob(I)alamin adenosyltransferase: KO561_04115.
  Pyridoxine <=> Pyridoxine phosphate. ATP + Pyridoxine <=> ADP + Pyridoxine phosphate (R01909, EC 2.7.1.35). Catalysed by pyridoxine kinase: thiD.
  L-Cysteine => [Enzyme]-S-sulfanylcysteine. [Enzyme]-cysteine + L-Cysteine <=> [Enzyme]-S-sulfanylcysteine + L-Alanine (R07460, EC 2.8.1.7). Catalysed by cysteine desulfurase: KO561_11705, KO561_12590, KO561_19645.
  Octanoic acid => [Lipoyl-carrier protein E2]-N6-octanoyl-L-lysine. ATP + Octanoic acid + Lipoyl-carrier protein E2 <=> [Lipoyl-carrier protein E2]-N6-octanoyl-L-lysine + AMP + Diphosphate (R12429, EC 6.3.1.20). Catalysed by lipoate---protein ligase: KO561_06105.
  7,8-Dihydrobiopterin => Tetrahydrobiopterin. Tetrahydrobiopterin + NADP+ <=> 7,8-Dihydrobiopterin + NADPH + H+ (R11765, EC 1.5.1.3). Catalysed by dihydrofolate reductase: KO561_10045.
  THF-polyglutamate <=> THF-polyglutamate. ATP + THF-polyglutamate(n) + L-Glutamate <=> ADP + Orthophosphate + THF-polyglutamate(n+1) (R04241, EC 6.3.2.17). Catalysed by dihydrofolate synthase / folylpolyglutamate synthase: KO561_12015.

This pathway is Biosynthesis of cofactors - Radiobacillus kanasensis.
KEGG pathway rax01240

[Modules complete in this genome]
  Riboflavin biosynthesis, plants and bacteria, GTP => riboflavin/FMN/FAD (M00125)
  Tetrahydrofolate biosynthesis, GTP => THF (M00126)
  Adenine ribonucleotide biosynthesis, IMP => ADP,ATP (M00049)
  Pyrimidine ribonucleotide biosynthesis, UMP => UDP/UTP,CDP/CTP (M00052)
  Menaquinone biosynthesis, chorismate (+ polyprenyl-PP) => menaquinol (M00116)
  Pantothenate biosynthesis, valine/L-aspartate => pantothenate (M00119)
  Coenzyme A biosynthesis, pantothenate => CoA (M00120)
  Lipoic acid biosynthesis, animals and bacteria, octanoyl-ACP => dihydrolipoyl-H => dihydrolipoyl-E2 (M00883)
  Molybdenum cofactor biosynthesis, GTP => molybdenum cofactor (M00880)
  Pyridoxal phosphate biosynthesis, R5P + glyceraldehyde-3P + glutamine => pyridoxal-P (M00916)
  Thiamine biosynthesis, prokaryotes, AIR (+ DXP/glycine) => TMP/TPP (M00895)
